A KEGG organism pathway
Organism: Burkholderia glumae LMG 2196 = ATCC 33617 (Prokaryotes > Bacteria > Betaproteobacteria > Burkholderia)
The steps and any description are KEGG's general ones. This genome's genes are matched to them by orthology.
Only part of this genome's gene assignments is listed here.

Reactions
N-Acylsphingosine => Glucosylceramide. UDP-glucose + N-Acylsphingosine <=> UDP + Glucosylceramide (R01497, EC 2.4.1.80). Catalysed by ceramide glucosyltransferase: KS03_5553.
Digalactosylceramide => Galactosylceramide. Digalactosylceramide + H2O <=> Galactosylceramide + D-Galactose (R04019, EC 3.2.1.22). Catalysed by alpha-galactosidase: KS03_3832.
alpha-D-Galactosyl-(1->4)-beta-D-galactosyl-(1->4)-beta-D-glucosyl-(1<->1)-ceramide => Lactosylceramide. alpha-D-Galactosyl-(1->4)-beta-D-galactosyl-(1->4)-beta-D-glucosyl-(1<->1)-ceramide + H2O <=> D-Galactose + Lactosylceramide (R03618, EC 3.2.1.22). Catalysed by alpha-galactosidase: KS03_3832.

The pathway described above: Sphingolipid metabolism - Burkholderia glumae LMG 2196 = ATCC 33617
KEGG pathway bgu00600
Class: Metabolism > Lipid metabolism
